A KEGG organism pathway
Organism: Ketogulonicigenium vulgare WSH-001 (Prokaryotes > Bacteria > Alphaproteobacteria > Ketogulonicigenium)
Projected from a reference pathway through KEGG orthologs, so not all of it need apply to this organism.

Reaction sequence 1:
(1) beta-D-Glucose 6-phosphate => D-Glucono-1,5-lactone 6-phosphate. beta-D-Glucose 6-phosphate + NADP+ <=> D-Glucono-1,5-lactone 6-phosphate + NADPH + H+ (R02736, EC 1.1.1.363, 1.1.1.49). Catalysed by glucose-6-phosphate 1-dehydrogenase: zwf (KVU_1124). Alternatively: beta-D-Glucose 6-phosphate + NAD+ <=> D-Glucono-1,5-lactone 6-phosphate + NADH + H+ (R10907, EC 1.1.1.363). Catalysed by glucose-6-phosphate 1-dehydrogenase: zwf.
(2) D-Glucono-1,5-lactone 6-phosphate => 6-Phospho-D-gluconate. D-Glucono-1,5-lactone 6-phosphate + H2O <=> 6-Phospho-D-gluconate (R02035, EC 3.1.1.31). Catalysed by 6-phosphogluconolactonase: pgl (KVU_1123).
(3) 6-Phospho-D-gluconate => D-Ribulose 5-phosphate. 6-Phospho-D-gluconate + NADP+ <=> D-Ribulose 5-phosphate + CO2 + NADPH + H+ (R01528, EC 1.1.1.44). Catalysed by 6-phosphogluconate dehydrogenase: gntZ (KVU_0365). Alternatively: 6-Phospho-D-gluconate + NAD+ <=> D-Ribulose 5-phosphate + CO2 + NADH + H+ (R10221, EC 1.1.1.343). Catalysed by 6-phosphogluconate dehydrogenase: gntZ.
(4) D-Ribulose 5-phosphate <=> D-Xylulose 5-phosphate (R01529, EC 5.1.3.1). Catalysed by ribulose-phosphate 3-epimerase: cbbE (KVU_2194).
(5) From the product of step 3: D-Ribulose 5-phosphate <=> D-Ribose 5-phosphate. D-Ribose 5-phosphate <=> D-Ribulose 5-phosphate (R01056, EC 5.3.1.6). Catalysed by ribose 5-phosphate isomerase A: rpiA (KVU_0356).
(6) D-Ribose 5-phosphate + D-Xylulose 5-phosphate <=> Sedoheptulose 7-phosphate + D-Glyceraldehyde 3-phosphate. Sedoheptulose 7-phosphate + D-Glyceraldehyde 3-phosphate <=> D-Ribose 5-phosphate + D-Xylulose 5-phosphate (R01641, EC 2.2.1.1). Catalysed by transketolase: tktA (KVU_1671).
(7) Sedoheptulose 7-phosphate + D-Glyceraldehyde 3-phosphate <=> D-Erythrose 4-phosphate + D-Fructose 6-phosphate (R08575, EC 2.2.1.2). Catalysed by transaldolase: KVU_1236.
(8) D-Erythrose 4-phosphate + D-Xylulose 5-phosphate <=> D-Fructose 6-phosphate + D-Glyceraldehyde 3-phosphate. D-Fructose 6-phosphate + D-Glyceraldehyde 3-phosphate <=> D-Erythrose 4-phosphate + D-Xylulose 5-phosphate (R01067, EC 2.2.1.1). Catalysed by transketolase: tktA.
(9) D-Fructose 6-phosphate <=> alpha-D-Glucose 6-phosphate. alpha-D-Glucose 6-phosphate <=> D-Fructose 6-phosphate (R13199, EC 5.3.1.9). Catalysed by glucose-6-phosphate isomerase: pgi (KVU_1122).
(10) alpha-D-Glucose 6-phosphate <=> beta-D-Glucose 6-phosphate (R02739, EC 5.3.1.9). Catalysed by glucose-6-phosphate isomerase: pgi.

Reaction sequence 2:
(1) beta-D-Glucose 6-phosphate => D-Glucono-1,5-lactone 6-phosphate. Reaction R02736 (zwf), as in step 1 of reaction sequence 1.
(2) D-Glucono-1,5-lactone 6-phosphate => 6-Phospho-D-gluconate. Reaction R02035 (pgl), as in step 2 of reaction sequence 1.
(3) 6-Phospho-D-gluconate => 2-Dehydro-3-deoxy-6-phospho-D-gluconate. 6-Phospho-D-gluconate <=> 2-Dehydro-3-deoxy-6-phospho-D-gluconate + H2O (R02036, EC 4.2.1.12). Catalysed by phosphogluconate dehydratase: KVU_PB0156.
(4) 2-Dehydro-3-deoxy-6-phospho-D-gluconate <=> D-Glyceraldehyde 3-phosphate + Pyruvate (R05605, EC 4.1.2.14). Catalysed by 2-dehydro-3-deoxyphosphogluconate aldolase / (4S)-4-hydroxy-2-oxoglutarate aldolase: eda (KVU_PB0157).

Further reactions:
  D-Fructose 1,6-bisphosphate <=> D-Glyceraldehyde 3-phosphate. D-Fructose 1,6-bisphosphate <=> Glycerone phosphate + D-Glyceraldehyde 3-phosphate (R01068, EC 4.1.2.13). Catalysed by fructose-bisphosphate aldolase, class I: fbaB (KVU_0671).
  2-Dehydro-3-deoxy-D-gluconate => 2-Dehydro-3-deoxy-6-phospho-D-gluconate. ATP + 2-Dehydro-3-deoxy-D-gluconate <=> ADP + 2-Dehydro-3-deoxy-6-phospho-D-gluconate (R01541, EC 2.7.1.45). Catalysed by 2-dehydro-3-deoxygluconokinase: kdgK (KVU_PB0096).
  D-Fructose 1,6-bisphosphate => D-Fructose 6-phosphate. D-Fructose 1,6-bisphosphate + H2O <=> D-Fructose 6-phosphate + Orthophosphate (R00762, EC 3.1.3.11). Catalysed by fructose-1,6-bisphosphatase II / sedoheptulose-1,7-bisphosphatase: glpX (KVU_1985).
  alpha-D-Glucose 6-phosphate <=> beta-D-Fructose 6-phosphate (R02740, EC 5.3.1.9). Catalysed by glucose-6-phosphate isomerase: pgi.
  D-Gluconic acid => 6-Phospho-D-gluconate. ATP + D-Gluconic acid <=> ADP + 6-Phospho-D-gluconate (R01737, EC 2.7.1.12). Catalysed by gluconokinase: idnK (KVU_1350), gntK (KVU_PB0159).
  D-Glycerate => 2-Phospho-D-glycerate. D-Glycerate + ATP <=> 2-Phospho-D-glycerate + ADP (R08572, EC 2.7.1.165). Catalysed by glycerate 2-kinase: KVU_1085.
  D-Glucose => D-Glucono-1,5-lactone. D-Glucose + Quinone <=> D-Glucono-1,5-lactone + Hydroquinone (R00305, EC 1.1.5.9). Catalysed by glucose dehydrogenase: KVU_PB0008.
  D-Ribose <=> D-Ribose 5-phosphate. ATP + D-Ribose <=> ADP + D-Ribose 5-phosphate (R01051, EC 2.7.1.15). Catalysed by ribokinase: rbsK (KVU_2238).
  alpha-D-Ribose 1-phosphate <=> D-Ribose 5-phosphate (R01057, EC 5.4.2.2, 5.4.2.7). Catalysed by phosphoglucomutase: pgm (KVU_1227); phosphopentomutase: deoB (KVU_1723).
  2-Deoxy-D-ribose 1-phosphate <=> 2-Deoxy-D-ribose 5-phosphate (R02749, EC 5.4.2.7). Catalysed by phosphopentomutase: deoB.
  2-Deoxy-D-ribose 5-phosphate <=> D-Glyceraldehyde 3-phosphate. 2-Deoxy-D-ribose 5-phosphate <=> D-Glyceraldehyde 3-phosphate + Acetaldehyde (R01066, EC 4.1.2.4). Catalysed by deoxyribose-phosphate aldolase: deoC (KVU_1859).
  Deoxyribose <=> 2-Deoxy-D-ribose 5-phosphate. 2-Deoxy-D-ribose 5-phosphate + ADP <=> Deoxyribose + ATP (R02750, EC 2.7.1.15). Catalysed by ribokinase: rbsK.
  D-Glucose => D-Glucono-1,5-lactone. D-Glucose + Ubiquinone <=> D-Glucono-1,5-lactone + Ubiquinol (R06620, EC 1.1.5.2). Catalysed by quinoprotein glucose dehydrogenase: gcd (KVU_0226).

This pathway is Pentose phosphate pathway - Ketogulonicigenium vulgare WSH-001.
KEGG pathway kvl00030
Class: Metabolism > Carbohydrate metabolism

Modules complete in this genome:
  Glucuronate degradation, glucuronate => pyruvate + glyceraldehyde-3P (M00061)
  Pentose phosphate pathway (Pentose phosphate cycle) (M00004)
  Pentose phosphate pathway, oxidative phase, glucose-6P => ribulose-5P (M00006)
  Pentose phosphate pathway, non-oxidative phase, fructose-6P => ribose-5P (M00007)
  Entner-Doudoroff pathway, glucose-6P => glyceraldehyde-3P + pyruvate (M00008)
